A KEGG organism pathway
Organism: Escherichia coli W (Prokaryotes > Bacteria > Enterobacteria > Escherichia) (part 10 of 10)
Genes are placed on KEGG's reference pathway by orthology. The organism may not use every step.

[Further reactions]
  N-Trimethyl-2-aminoethylphosphonate <=> CMP-N-trimethyl-2-aminoethylphosphonate. CTP + N-Trimethyl-2-aminoethylphosphonate <=> Diphosphate + CMP-N-trimethyl-2-aminoethylphosphonate (R02590, EC 2.7.7.15). Catalysed by choline-phosphate cytidylyltransferase: WFL_01280.
  Mannitol <=> D-Mannitol 1-phosphate. Protein N(pi)-phospho-L-histidine + Mannitol <=> Protein histidine + D-Mannitol 1-phosphate (R02704, EC 2.7.1.197). Catalysed by mannitol PTS system EIIA component: cmtB (WFL_15590); mannitol PTS system EIICBA or EIICB component: cmtA (WFL_15585), mtlA (WFL_18935).
  beta-D-Fructose 6-phosphate <=> alpha-D-Glucose 6-phosphate. alpha-D-Glucose 6-phosphate <=> beta-D-Fructose 6-phosphate (R02740, EC 5.3.1.9). Catalysed by glucose-6-phosphate isomerase: pgi.
  2-Deoxy-D-ribose 1-phosphate <=> 2-Deoxy-D-ribose 5-phosphate (R02749, EC 5.4.2.7). Catalysed by phosphopentomutase: yhfW, deoB.
  2-Deoxy-D-ribose 5-phosphate <=> D-Glyceraldehyde 3-phosphate. 2-Deoxy-D-ribose 5-phosphate <=> D-Glyceraldehyde 3-phosphate + Acetaldehyde (R01066, EC 4.1.2.4). Catalysed by deoxyribose-phosphate aldolase: deoC (WFL_23100).
  3-Oxoacyl-[acyl-carrier protein] <=> (3R)-3-Hydroxyacyl-[acyl-carrier protein]. (3R)-3-Hydroxyacyl-[acyl-carrier protein] + NADP+ <=> 3-Oxoacyl-[acyl-carrier protein] + NADPH + H+ (R02767, EC 1.1.1.100). Catalysed by 3-oxoacyl-[acyl-carrier protein] reductase: fabG.
  (3R)-3-Hydroxyacyl-[acyl-carrier protein] <=> trans-2,3-Dehydroacyl-[acyl-carrier protein]. (3R)-3-Hydroxyacyl-[acyl-carrier protein] <=> trans-2,3-Dehydroacyl-[acyl-carrier protein] + H2O (R10208, EC 4.2.1.59). Catalysed by 3-hydroxyacyl-[acyl-carrier protein] dehydratase / trans-2-decenoyl-[acyl-carrier protein] isomerase: fabA; 3-hydroxyacyl-[acyl-carrier-protein] dehydratase: fabZ.
  UDP-N-acetylmuramoyl-L-alanine <=> UDP-N-acetylmuramoyl-L-alanyl-D-glutamate. ATP + UDP-N-acetylmuramoyl-L-alanine + D-Glutamate <=> ADP + Orthophosphate + UDP-N-acetylmuramoyl-L-alanyl-D-glutamate (R02783, EC 6.3.2.9). Catalysed by UDP-N-acetylmuramoylalanine--D-glutamate ligase: murD (WFL_00425).
  UDP-N-acetylmuramoyl-L-alanyl-gamma-D-glutamyl-L-lysine <=> UDPMurNAc(oyl-L-Ala-D-gamma-Glu-L-Lys-D-Ala-D-Ala). ATP + UDP-N-acetylmuramoyl-L-alanyl-gamma-D-glutamyl-L-lysine + D-Alanyl-D-alanine <=> ADP + Orthophosphate + UDPMurNAc(oyl-L-Ala-D-gamma-Glu-L-Lys-D-Ala-D-Ala) (R04573, EC 6.3.2.10). Catalysed by UDP-N-acetylmuramoyl-tripeptide--D-alanyl-D-alanine ligase: murF.
  UDPMurNAc(oyl-L-Ala-D-gamma-Glu-L-Lys-D-Ala-D-Ala) <=> MurAc(oyl-L-Ala-D-gamma-Glu-L-Lys-D-Ala-D-Ala)-diphospho-undecaprenol. UDPMurNAc(oyl-L-Ala-D-gamma-Glu-L-Lys-D-Ala-D-Ala) + di-trans,poly-cis-Undecaprenyl phosphate <=> UMP + MurAc(oyl-L-Ala-D-gamma-Glu-L-Lys-D-Ala-D-Ala)-diphospho-undecaprenol (R05629, EC 2.7.8.13). Catalysed by phospho-N-acetylmuramoyl-pentapeptide-transferase: mraY.
  MurAc(oyl-L-Ala-D-gamma-Glu-L-Lys-D-Ala-D-Ala)-diphospho-undecaprenol <=> Undecaprenyl-diphospho-N-acetylmuramoyl-(N-acetylglucosamine)-L-alanyl-gamma-D-glutamyl-L-lysyl-D-alanyl-D-alanine. MurAc(oyl-L-Ala-D-gamma-Glu-L-Lys-D-Ala-D-Ala)-diphospho-undecaprenol + UDP-N-acetyl-alpha-D-glucosamine <=> Undecaprenyl-diphospho-N-acetylmuramoyl-(N-acetylglucosamine)-L-alanyl-gamma-D-glutamyl-L-lysyl-D-alanyl-D-alanine + UDP (R05662, EC 2.4.1.227). Catalysed by UDP-N-acetylglucosamine--N-acetylmuramyl-(pentapeptide) pyrophosphoryl-undecaprenol N-acetylglucosamine transferase: murG.
  XTP <=> Xanthosine 5'-phosphate. XTP + H2O <=> Xanthosine 5'-phosphate + Diphosphate (R02720, EC 3.6.1.66). Catalysed by XTP/dITP diphosphohydrolase: rdgB.
  Pantetheine <=> Pantetheine 4'-phosphate. ATP + Pantetheine <=> ADP + Pantetheine 4'-phosphate (R02971, EC 2.7.1.33). Catalysed by type I pantothenate kinase: coaA.
  UDP-N-acetylmuramoyl-L-alanine <=> UDP-N-acetylmuramate. ATP + UDP-N-acetylmuramate + L-Alanine <=> ADP + Orthophosphate + UDP-N-acetylmuramoyl-L-alanine (R03193, EC 6.3.2.8). Catalysed by UDP-N-acetylmuramate--alanine ligase: murC (WFL_00440).
  O-Acetyl-L-homoserine <=> L-Cystathionine. O-Acetyl-L-homoserine + L-Cysteine <=> L-Cystathionine + Acetate (R03217, EC 2.5.1.48). Catalysed by cystathionine gamma-synthase: metB.
  3-Hydroxyphenylacetate <=> 3,4-Dihydroxyphenylacetate. 3-Hydroxyphenylacetate + Oxygen + NADH + H+ <=> 3,4-Dihydroxyphenylacetate + NAD+ + H2O (R03299, EC 1.14.14.9). Catalysed by 4-hydroxyphenylacetate 3-monooxygenase: hpaB; flavin reductase (NADH): hpaC.
  Pseudouridine <=> Pseudouridine 5'-phosphate. ATP + Pseudouridine <=> ADP + Pseudouridine 5'-phosphate (R03315, EC 2.7.1.83). Catalysed by pseudouridine kinase: psuK (WFL_11580).
  (R)-3-(4-Hydroxyphenyl)lactate <=> 3-(4-Hydroxyphenyl)pyruvate. (R)-3-(4-Hydroxyphenyl)lactate + NAD+ <=> 3-(4-Hydroxyphenyl)pyruvate + NADH + H+ (R03337, EC 1.1.1.237). Catalysed by hydroxycarboxylate dehydrogenase B: ybiC.
  (R)-3-(4-Hydroxyphenyl)lactate <=> 3-(4-Hydroxyphenyl)pyruvate. (R)-3-(4-Hydroxyphenyl)lactate + NADP+ <=> 3-(4-Hydroxyphenyl)pyruvate + NADPH + H+ (R03339, EC 1.1.1.237). Catalysed by hydroxycarboxylate dehydrogenase B: ybiC.
  3-(2,3-Dihydroxyphenyl)propanoate <=> 2-Hydroxy-6-oxonona-2,4-diene-1,9-dioate. 3-(2,3-Dihydroxyphenyl)propanoate + Oxygen <=> 2-Hydroxy-6-oxonona-2,4-diene-1,9-dioate (R04376, EC 1.13.11.16). Catalysed by 2,3-dihydroxyphenylpropionate 1,2-dioxygenase: mhpB.
  2',3'-Cyclic AMP <=> 3'-AMP. 2',3'-Cyclic AMP + H2O <=> 3'-AMP (R03537, EC 3.1.4.16). Catalysed by 2',3'-cyclic-nucleotide 2'-phosphodiesterase / 3'-nucleotidase: cpdB (WFL_22270).
  3'-AMP <=> Adenosine. 3'-AMP + H2O <=> Adenosine + Orthophosphate (R01562, EC 3.1.3.6). Catalysed by 2',3'-cyclic-nucleotide 2'-phosphodiesterase / 3'-nucleotidase: cpdB; 5'/3'-nucleotidase: surE.
  2',3'-Cyclic UMP <=> 3'-UMP. 2',3'-Cyclic UMP + H2O <=> 3'-UMP (R03538, EC 3.1.4.16). Catalysed by 2',3'-cyclic-nucleotide 2'-phosphodiesterase / 3'-nucleotidase: cpdB.
  3'-UMP <=> Uridine. 3'-UMP + H2O <=> Uridine + Orthophosphate (R01877, EC 3.1.3.6). Catalysed by 2',3'-cyclic-nucleotide 2'-phosphodiesterase / 3'-nucleotidase: cpdB; 5'/3'-nucleotidase: surE.
  Cyanate <=> Carbamate. Cyanate + H+ + HCO3- <=> CO2 + Carbamate (R03546, EC 4.2.1.104). Catalysed by cyanate lyase: cynS (WFL_02055).
  Carbamate <=> Carbamoyl phosphate. ATP + Carbamate <=> ADP + Carbamoyl phosphate (R01395, EC 2.7.2.2, 6.3.5.5). Catalysed by carbamate kinase: yahI, ybcF, yqeA; carbamoyl-phosphate synthase large subunit: carB; carbamoyl-phosphate synthase small subunit: carA.
  D-Allose 6-phosphate <=> D-Allulose 6-phosphate (R09030, EC 5.3.1.6). Catalysed by ribose 5-phosphate isomerase B: WFL_21650.
  L-Selenocysteine <=> L-Alanine + Hydrogen selenide. L-Selenocysteine + Reduced acceptor <=> Hydrogen selenide + L-Alanine + Acceptor (R03599, EC 4.4.1.16). Catalysed by cysteine desulfurase / selenocysteine lyase: sufS (WFL_09050).
  Hydrogen selenide <=> Selenophosphoric acid. ATP + Hydrogen selenide + H2O <=> AMP + Selenophosphoric acid + Orthophosphate (R03595, EC 2.7.9.3). Catalysed by selenide, water dikinase: selD (WFL_09485).
  Selenophosphoric acid <=> L-Selenocysteinyl-tRNA(Sec). L-Seryl-tRNA(Sec) + Selenophosphoric acid <=> L-Selenocysteinyl-tRNA(Sec) + Orthophosphate (R08219, EC 2.9.1.1). Catalysed by L-seryl-tRNA(Ser) seleniumtransferase: selA (WFL_18885).
  Linoleate <=> Phosphatidylcholine. Phosphatidylcholine + H2O <=> 1-Acyl-sn-glycero-3-phosphocholine + Linoleate (R07064, EC 3.1.1.4). Catalysed by phospholipase A1/A2: pldA.
  Glutaminyl-tRNA <=> L-Glutamine. ATP + L-Glutamine + tRNA(Gln) <=> AMP + Diphosphate + Glutaminyl-tRNA (R03652, EC 6.1.1.18). Catalysed by glutaminyl-tRNA synthetase: glnS (WFL_03600).
  Aminoacetone <=> Methylglyoxal. Aminoacetone + H2O + Oxygen <=> Methylglyoxal + Ammonia + Hydrogen peroxide (R02529, EC 1.4.3.21). Catalysed by primary-amine oxidase: tynA.
  Phylloquinone <=> Phylloquinol. Phylloquinone + NADH + H+ <=> Phylloquinol + NAD+ (R03816, EC 1.6.5.2). Catalysed by NAD(P)H dehydrogenase (quinone): wrbA; NAD(P)H dehydrogenase (quinone): qorB.
  2',3'-Cyclic CMP <=> 3'-CMP. 2',3'-Cyclic CMP + H2O <=> 3'-CMP (R03929, EC 3.1.4.16). Catalysed by 2',3'-cyclic-nucleotide 2'-phosphodiesterase / 3'-nucleotidase: cpdB.
  3'-CMP <=> Cytidine. 3'-CMP + H2O <=> Cytidine + Orthophosphate (R02370, EC 3.1.3.6). Catalysed by 2',3'-cyclic-nucleotide 2'-phosphodiesterase / 3'-nucleotidase: cpdB; 5'/3'-nucleotidase: surE.
  3-Hydroxyisovaleryl-CoA <=> 3-Methylcrotonyl-CoA. 3-Hydroxyisovaleryl-CoA <=> 3-Methylcrotonyl-CoA + H2O (R04137, EC 4.2.1.17). Catalysed by enoyl-CoA hydratase: paaF; 3-hydroxyacyl-CoA dehydrogenase / enoyl-CoA hydratase / 3-hydroxybutyryl-CoA epimerase: fadJ; 3-hydroxyacyl-CoA dehydrogenase / enoyl-CoA hydratase / 3-hydroxybutyryl-CoA epimerase / enoyl-CoA isomerase: fadB.
  alpha-D-Galactosyl-(1->4)-beta-D-galactosyl-(1->4)-beta-D-glucosyl-(1<->1)-ceramide <=> Lactosylceramide. alpha-D-Galactosyl-(1->4)-beta-D-galactosyl-(1->4)-beta-D-glucosyl-(1<->1)-ceramide + H2O <=> D-Galactose + Lactosylceramide (R03618, EC 3.2.1.22). Catalysed by alpha-galactosidase: melA.
  (2S,3S)-3-Hydroxy-2-methylbutanoyl-CoA <=> 2-Methylacetoacetyl-CoA. (2S,3S)-3-Hydroxy-2-methylbutanoyl-CoA + NAD+ <=> 2-Methylacetoacetyl-CoA + NADH + H+ (R04203, EC 1.1.1.35). Catalysed by 3-hydroxyacyl-CoA dehydrogenase / enoyl-CoA hydratase / 3-hydroxybutyryl-CoA epimerase: fadJ; 3-hydroxyacyl-CoA dehydrogenase / enoyl-CoA hydratase / 3-hydroxybutyryl-CoA epimerase / enoyl-CoA isomerase: fadB.
  (2S,3S)-3-Hydroxy-2-methylbutanoyl-CoA <=> 2-Methylbut-2-enoyl-CoA. (2S,3S)-3-Hydroxy-2-methylbutanoyl-CoA <=> 2-Methylbut-2-enoyl-CoA + H2O (R04204, EC 4.2.1.17). Catalysed by enoyl-CoA hydratase: paaF; 3-hydroxyacyl-CoA dehydrogenase / enoyl-CoA hydratase / 3-hydroxybutyryl-CoA epimerase: fadJ; 3-hydroxyacyl-CoA dehydrogenase / enoyl-CoA hydratase / 3-hydroxybutyryl-CoA epimerase / enoyl-CoA isomerase: fadB.
  3-(3-Hydroxyphenyl)propanoic acid <=> 3-(2,3-Dihydroxyphenyl)propanoate. 3-(3-Hydroxyphenyl)propanoic acid + Oxygen + NADH + H+ <=> 3-(2,3-Dihydroxyphenyl)propanoate + H2O + NAD+ (R06786, EC 1.14.13.127). Catalysed by 3-(3-hydroxy-phenyl)propionate hydroxylase: mhpA.
  Phenylpropanoate <=> cis-3-(Carboxy-ethyl)-3,5-cyclo-hexadiene-1,2-diol. Phenylpropanoate + Oxygen + NADH + H+ <=> cis-3-(Carboxy-ethyl)-3,5-cyclo-hexadiene-1,2-diol + NAD+ (R06782, EC 1.14.12.19). Catalysed by 3-phenylpropionate/trans-cinnamate dioxygenase ferredoxin reductase component: hcaD; 3-phenylpropionate/trans-cinnamate dioxygenase subunit alpha: hcaE; 3-phenylpropionate/trans-cinnamate dioxygenase subunit beta: hcaF; 3-phenylpropionate/trans-cinnamate dioxygenase ferredoxin component: hcaC.
  cis-3-(Carboxy-ethyl)-3,5-cyclo-hexadiene-1,2-diol <=> 3-(2,3-Dihydroxyphenyl)propanoate. cis-3-(Carboxy-ethyl)-3,5-cyclo-hexadiene-1,2-diol + NAD+ <=> 3-(2,3-Dihydroxyphenyl)propanoate + NADH + H+ (R06784, EC 1.3.1.87). Catalysed by 2,3-dihydroxy-2,3-dihydrophenylpropionate dehydrogenase: hcaB.
  L-Selenocysteine <=> L-Selenocystathionine. O-Phosphorylhomoserine + L-Selenocysteine <=> L-Selenocystathionine + Orthophosphate (R04944, EC 2.5.1.48). Catalysed by cystathionine gamma-synthase: metB.
  L-Selenocystathionine <=> Selenohomocysteine. L-Selenocystathionine + H2O <=> Selenohomocysteine + Ammonia + Pyruvate (R04941, EC 4.4.1.13). Catalysed by cysteine-S-conjugate beta-lyase: metC; cysteine-S-conjugate beta-lyase: malY.
  Selenohomocysteine <=> L-Selenomethionine. Selenohomocysteine + 5-Methyltetrahydropteroyltri-L-glutamate <=> L-Selenomethionine + Tetrahydropteroyltri-L-glutamate (R09365, EC 2.1.1.13, 2.1.1.14). Catalysed by 5-methyltetrahydrofolate--homocysteine methyltransferase: metH; 5-methyltetrahydropteroyltriglutamate--homocysteine methyltransferase: metE.
  L-Selenomethionine <=> Selenomethionyl-tRNA(Met). ATP + L-Selenomethionine + tRNA(Met) <=> AMP + Diphosphate + Selenomethionyl-tRNA(Met) (R04773, EC 6.1.1.10). Catalysed by methionyl-tRNA synthetase: metG (WFL_11330).
  L-Selenocysteine <=> L-Selenocystathionine. O-Succinyl-L-homoserine + L-Selenocysteine <=> L-Selenocystathionine + Succinate (R04946, EC 2.5.1.48). Catalysed by cystathionine gamma-synthase: metB.
  D-Urobilinogen <=> Bilirubin beta-diglucuronide. Bilirubin beta-diglucuronide + 2 H2O + 3 Reduced acceptor <=> D-Urobilinogen + 2 D-Glucuronate + 3 Acceptor (R04979, EC 3.2.1.31). Catalysed by beta-glucuronidase: uidA.
  2',3'-Cyclic GMP <=> Guanosine 3'-phosphate. 2',3'-Cyclic GMP + H2O <=> Guanosine 3'-phosphate (R05135, EC 3.1.4.16). Catalysed by 2',3'-cyclic-nucleotide 2'-phosphodiesterase / 3'-nucleotidase: cpdB.
  Guanosine 3'-phosphate <=> Guanosine. Guanosine 3'-phosphate + H2O <=> Guanosine + Orthophosphate (R02148, EC 3.1.3.6). Catalysed by 2',3'-cyclic-nucleotide 2'-phosphodiesterase / 3'-nucleotidase: cpdB; 5'/3'-nucleotidase: surE.
  trans-3-Chloroallyl aldehyde <=> trans-3-Chloro-2-propene-1-ol. trans-3-Chloro-2-propene-1-ol + NAD+ <=> trans-3-Chloroallyl aldehyde + NADH + H+ (R05233, EC 1.1.1.1). Catalysed by S-(hydroxymethyl)glutathione dehydrogenase / alcohol dehydrogenase: frmA; acetaldehyde dehydrogenase / alcohol dehydrogenase: adhE; alcohol dehydrogenase, propanol-preferring: adhP; alcohol dehydrogenase: yiaY.
  cis-3-Chloroallyl aldehyde <=> cis-3-Chloro-2-propene-1-ol. cis-3-Chloro-2-propene-1-ol + NAD+ <=> cis-3-Chloroallyl aldehyde + NADH + H+ (R05234, EC 1.1.1.1). Catalysed by S-(hydroxymethyl)glutathione dehydrogenase / alcohol dehydrogenase: frmA; acetaldehyde dehydrogenase / alcohol dehydrogenase: adhE; alcohol dehydrogenase, propanol-preferring: adhP; alcohol dehydrogenase: yiaY.
  cis-2-Chloro-4-carboxymethylenebut-2-en-1,4-olide <=> 2-Chloromaleylacetate. cis-2-Chloro-4-carboxymethylenebut-2-en-1,4-olide + H2O <=> 2-Chloromaleylacetate (R05511, EC 3.1.1.45). Catalysed by carboxymethylenebutenolidase: yghX, ysgA.
  D-Galactarate <=> 5-Dehydro-4-deoxy-D-glucarate. D-Galactarate <=> 5-Dehydro-4-deoxy-D-glucarate + H2O (R05608, EC 4.2.1.42). Catalysed by galactarate dehydratase: garD (WFL_16620).
  Reduced riboflavin <=> Riboflavin. Reduced riboflavin + NADP+ <=> Riboflavin + NADPH + H+ (R05707, EC 1.5.1.41). Catalysed by NAD(P)H-flavin reductase: fre.
  D-Sorbitol <=> Sorbitol 6-phosphate. Protein N(pi)-phospho-L-histidine + D-Sorbitol <=> Protein histidine + Sorbitol 6-phosphate (R05820, EC 2.7.1.198). Catalysed by glucitol/sorbitol PTS system EIIA component: srlB (WFL_14165); glucitol/sorbitol PTS system EIIB component: srlE (WFL_14160); glucitol/sorbitol PTS system EIIC component: srlA (WFL_14155).
  Sorbitol 6-phosphate <=> Sorbose 1-phosphate. Sorbitol 6-phosphate + NADP+ <=> Sorbose 1-phosphate + NADPH + H+ (R03234, EC 1.1.1.-). Catalysed by L-sorbose 1-phosphate reductase: yggP (WFL_15580).
  Sorbitol 6-phosphate <=> D-Fructose 6-phosphate. Sorbitol 6-phosphate + NAD+ <=> D-Fructose 6-phosphate + NADH + H+ (R07133, EC 1.1.1.140). Catalysed by sorbitol-6-phosphate 2-dehydrogenase: srlD (WFL_14170).
  L-Allothreonine <=> Glycine. L-Allothreonine <=> Glycine + Acetaldehyde (R06171, EC 4.1.2.48). Catalysed by threonine aldolase: ltaE.
  (R,R)-Tartaric acid <=> 2-Hydroxy-3-oxosuccinate. (R,R)-Tartaric acid + NAD+ <=> 2-Hydroxy-3-oxosuccinate + NADH + H+ (R06180, EC 1.1.1.93). Catalysed by tartrate dehydrogenase/decarboxylase / D-malate dehydrogenase: dmlA.
  Quinate <=> 3-Dehydroquinate. Quinate + NADP+ <=> 3-Dehydroquinate + NADPH + H+ (R06846, EC 1.1.1.282). Catalysed by quinate/shikimate dehydrogenase: ydiB.
  1-(1-Alkenyl)-sn-glycero-3-phosphoethanolamine <=> O-1-Alk-1-enyl-2-acyl-sn-glycero-3-phosphoethanolamine. O-1-Alk-1-enyl-2-acyl-sn-glycero-3-phosphoethanolamine + H2O <=> 1-(1-Alkenyl)-sn-glycero-3-phosphoethanolamine + Carboxylate (R07379, EC 3.1.1.4). Catalysed by phospholipase A1/A2: pldA.
  (R)-Lipoate <=> Lipoyl-AMP. ATP + (R)-Lipoate <=> Diphosphate + Lipoyl-AMP (R07770, EC 6.3.1.20). Catalysed by lipoate---protein ligase: lplA.
  4-Fluoromuconolactone <=> 2-Maleylacetate. 4-Fluoromuconolactone + H2O <=> 2-Maleylacetate + Hydrofluoric acid (R08121, EC 3.1.1.45). Catalysed by carboxymethylenebutenolidase: yghX, ysgA.
  N-Acetyl-D-galactosamine <=> N-Acetyl-D-galactosamine 6-phosphate. N-Acetyl-D-galactosamine + Protein N(pi)-phospho-L-histidine <=> N-Acetyl-D-galactosamine 6-phosphate + Protein histidine (R08366, EC 2.7.1.-). Catalysed by N-acetylgalactosamine PTS system EIIA component: WFL_16660; N-acetylgalactosamine PTS system EIIB component: agaV (WFL_16645); N-acetylgalactosamine PTS system EIIC component: agaW (WFL_16650); N-acetylgalactosamine PTS system EIID component: WFL_16655.
  N-Acetyl-D-galactosamine 6-phosphate <=> D-Galactosamine 6-phosphate. N-Acetyl-D-galactosamine 6-phosphate + H2O <=> D-Galactosamine 6-phosphate + Acetate (R05168, EC 3.5.1.-). Catalysed by N-acetylgalactosamine-6-phosphate deacetylase: WFL_16665.
  D-Galactosamine <=> D-Galactosamine 6-phosphate. D-Galactosamine + Protein N(pi)-phospho-L-histidine <=> D-Galactosamine 6-phosphate + Protein histidine (R08367, EC 2.7.1.-). Catalysed by N-acetylgalactosamine PTS system EIIA component: WFL_16660; galactosamine PTS system EIIB component: agaB (WFL_16680); galactosamine PTS system EIIC component: agaC (WFL_16685); galactosamine PTS system EIID component: agaD (WFL_16690).
  FADH2 <=> FAD. FADH2 + NAD+ <=> FAD + NADH + H+ (R09748, EC 1.5.1.36). Catalysed by flavin reductase (NADH): hpaC.
  Reduced riboflavin <=> Riboflavin. Reduced riboflavin + NAD+ <=> Riboflavin + NADH + H+ (R09750, EC 1.5.1.36, 1.5.1.41). Catalysed by flavin reductase (NADH): hpaC; NAD(P)H-flavin reductase: fre.
  Linamarin <=> Acetone cyanohydrin. Linamarin + H2O <=> Acetone cyanohydrin + beta-D-Glucose (R10040, EC 3.2.1.21). Catalysed by beta-glucosidase: bglX.
  Biotin sulfoxide <=> Biotin. Biotin sulfoxide + NADPH + H+ <=> Biotin + NADP+ + H2O (R10127, EC 1.-.-.-). Catalysed by biotin/methionine sulfoxide reductase: bisC (WFL_18670).
  Propane-1,2-diol <=> Hydroxyacetone. Propane-1,2-diol + NAD+ <=> Hydroxyacetone + NADH + H+ (R10717, EC 1.1.1.6). Catalysed by glycerol dehydrogenase: gldA.
  L-Allothreonine <=> L-2-Amino-3-oxobutanoic acid. L-Allothreonine + NADP+ <=> L-2-Amino-3-oxobutanoic acid + NADPH + H+ (R10851, EC 1.1.1.381). Catalysed by 3-hydroxy acid dehydrogenase / malonic semialdehyde reductase: ydfG.
  (S)-2-Aminobutanoate <=> 2-Oxobutanoate. (S)-2-Aminobutanoate + 2-Oxoglutarate <=> 2-Oxobutanoate + L-Glutamate (R10991, EC 2.6.1.42). Catalysed by branched-chain amino acid aminotransferase: ilvE.
  (S)-2-Aminobutanoate <=> gamma-L-Glutamyl-L-2-aminobutyrate. ATP + L-Glutamate + (S)-2-Aminobutanoate <=> ADP + Orthophosphate + gamma-L-Glutamyl-L-2-aminobutyrate (R10993, EC 6.3.2.2). Catalysed by glutamate---cysteine ligase: gshA.
  gamma-L-Glutamyl-L-2-aminobutyrate <=> Ophthalmate. ATP + gamma-L-Glutamyl-L-2-aminobutyrate + Glycine <=> ADP + Orthophosphate + Ophthalmate (R10994, EC 6.3.2.3). Catalysed by glutathione synthase: gshB.
  (R)-Lipoate <=> Enzyme N6-(lipoyl)lysine. ATP + (R)-Lipoate + [Lipoyl-carrier protein]-L-lysine <=> Protein N6-(lipoyl)lysine + AMP + Diphosphate (R11143, EC 6.3.1.20). Catalysed by lipoate---protein ligase: lplA.
  H. pylori KDO2-lipid IVA <=> Stearoyl-KDO2-lipid IVA. Octadecanoyl-[acyl-carrier protein] + H. pylori KDO2-lipid IVA <=> Stearoyl-KDO2-lipid IVA + Acyl-carrier protein (R12193, EC 2.3.1.-). Catalysed by Kdo2-lipid IVA lauroyltransferase/acyltransferase: lpxL.
  Acyl-[acyl-carrier protein] <=> Acyl phosphate. Acyl-[acyl-carrier protein] + Orthophosphate <=> Acyl phosphate + Acyl-carrier protein (R12240, EC 2.3.1.274). Catalysed by phosphate acyltransferase: plsX (WFL_05850).
  (R)-Lipoate <=> Lipoylprotein. ATP + (R)-Lipoate + Glycine cleavage system H <=> Lipoylprotein + AMP + Diphosphate (R12433, EC 6.3.1.20). Catalysed by lipoate---protein ligase: lplA.
  Dihydrolipoate <=> Dihydrolipoyl-AMP. ATP + Dihydrolipoate <=> Dihydrolipoyl-AMP + Diphosphate (R12434). Catalysed by lipoate---protein ligase: lplA.
  Daidzin <=> Daidzein. Daidzin + H2O <=> Daidzein + beta-D-Glucose (R13051, EC 3.2.1.21). Catalysed by beta-glucosidase: bglX.
  Acyl-[acyl-carrier protein] + Malonyl-[acyl-carrier protein] <=> 3-Oxoacyl-[acyl-carrier protein] + CO2 + Acyl-carrier protein (R02768, EC 2.3.1.179, 2.3.1.41). Catalysed by 3-oxoacyl-[acyl-carrier-protein] synthase I: fabB; 3-oxoacyl-[acyl-carrier-protein] synthase II: fabF.

[Other genes on the map]
  ybgT (WFL_03855): cyd operon protein YbgT [K00424; EC 7.1.1.7]
  atpB (WFL_19755): F0F1 ATP synthase subunit A [K02108]
  atpF (WFL_19745): F0F1 ATP synthase subunit B [K02109]
  atpE (WFL_19750): F0F1 ATP synthase subunit C [K02110]
  atpA (WFL_19735): F0F1 ATP synthase subunit alpha [K02111; EC 7.1.2.2, 7.2.2.1]
  atpD (WFL_19725): F0F1 ATP synthase subunit beta [K02112; EC 7.1.2.2, 7.2.2.1]
  atpH (WFL_19740): F0F1 ATP synthase subunit delta [K02113]
  atpC (WFL_19720): F0F1 ATP synthase subunit epsilon [K02114]
  atpG (WFL_19730): F0F1 ATP synthase subunit gamma [K02115]
  cyoC (WFL_02485): cytochrome o ubiquinol oxidase subunit III [K02299]
  cyoD (WFL_02480): cytochrome o ubiquinol oxidase subunit IV [K02300]
  fucU (WFL_14725): L-fucose mutarotase [K02431; EC 5.1.3.29]
  nagB (WFL_03590): glucosamine-6-phosphate deaminase [K02564; EC 3.5.99.6]
  rfaC (WFL_19055): ADP-heptose:LPS heptosyl transferase I [K02841; EC 2.4.99.23]
  rfaF (WFL_19050): ADP-heptose:LPS heptosyltransferase II [K02843; EC 2.4.99.24]
  rfaG (WFL_19095): glucosyltransferase I RfaG [K02844; EC 2.4.1.-]
  rfaL (WFL_19060): lipid A-core surface O-antigen ligase [K02847; EC 2.4.99.26]
  rfaP (WFL_19090): lipopolysaccharide core heptose(I) kinase RfaP [K02848; EC 2.7.1.235]
  rfaQ (WFL_19100): lipopolysaccharide core biosynthesis protein [K02849; EC 2.4.99.25]
  WFL_19075: heptose II phosphotransferase [K02850; EC 2.7.1.-]
  rfaI (WFL_19085): lipopolysaccharide 1,3-galactosyltransferase [K03275; EC 2.4.1.-]
  WFL_19080: UDP-glucose/galactose:(glucosyl)LPS alpha-1,2-glucosyl/galactosyltransferase [K03276; EC 2.4.1.-]
  torC (WFL_05395): trimethylamine N-oxide reductase cytochrome c-type subunit [K03532]
  torD (WFL_05405): chaperone protein TorD [K03533]
  ftsI (WFL_00405): peptidoglycan synthase FtsI [K03587; EC 3.4.16.4]
  mtgA (WFL_17025): monofunctional biosynthetic peptidoglycan transglycosylase [K03814; EC 2.4.99.28]
  ndh (WFL_05945): respiratory NADH dehydrogenase 2/cupric reductase [K03885; EC 1.6.5.9]
  mrcB (WFL_00725): bifunctional glycosyl transferase/transpeptidase [K05365; EC 2.4.99.28, 3.4.16.4]
  mrcA (WFL_17835): penicillin-binding protein 1a [K05366; EC 2.4.99.28, 3.4.16.4]
  pbpC (WFL_13440): penicillin-binding protein 1C [K05367; EC 2.4.99.28]
  mrdA (WFL_03425): penicillin-binding protein 2 [K05515; EC 3.4.16.4]
  dacA (WFL_03410): D-alanyl-D-alanine carboxypeptidase fraction A [K07258; EC 3.4.16.4]
  dacC (WFL_04365): D-alanyl-D-alanine carboxypeptidase fraction C [K07258; EC 3.4.16.4]
  dacD (WFL_10625): D-alanyl-D-alanine carboxypeptidase [K07258; EC 3.4.16.4]
  dacB (WFL_16895): D-alanyl-D-alanine carboxypeptidase/endopeptidase [K07259; EC 3.4.16.4, 3.4.21.-]
  torY (WFL_10055): TMAO reductase III (TorYZ), cytochrome c-type subunit TorY [K07821]
  yihQ (WFL_20375): alpha-glucosidase [K15922; EC 3.2.1.199]
  yfeW (WFL_13015): putative periplasmic esterase [K21469; EC 3.4.16.4]
  WFL_05310: hypothetical protein [K22501; EC 7.1.1.7]
  WFL_16775: 2-(all-trans-polyprenyl)phenol 6-hydroxylase (prephenate) accessory factor UbiT [K24843]
  WFL_15875: ceramide reductase [K28561; EC 1.-.-.-]

Name of this pathway: Metabolic pathways - Escherichia coli W
KEGG pathway ell01100

[Modules complete in this genome]
  Valine/isoleucine biosynthesis, pyruvate => valine / 2-oxobutanoate => isoleucine (M00019)
  Serine biosynthesis, glycerate-3P => serine (M00020)
  Cysteine biosynthesis, serine => cysteine (M00021)
  Shikimate pathway, phosphoenolpyruvate + erythrose-4P => chorismate (M00022)
  Tryptophan biosynthesis, chorismate => tryptophan (M00023)
  Phenylalanine biosynthesis, chorismate => phenylpyruvate => phenylalanine (M00024)
  Tyrosine biosynthesis, chorismate => HPP => tyrosine (M00025)
  GABA (gamma-Aminobutyrate) shunt (M00027)
  Riboflavin biosynthesis, plants and bacteria, GTP => riboflavin/FMN/FAD (M00125)
  Tetrahydrofolate biosynthesis, GTP => THF (M00126)
  Fumarate reductase, prokaryotes (M00150)
  C10-C20 isoprenoid biosynthesis, bacteria (M00364)
  Histidine biosynthesis, PRPP => histidine (M00026)
  Ornithine biosynthesis, glutamate => ornithine (M00028)
  Thiamine biosynthesis, prokaryotes, AIR (+ DXP/tyrosine) => TMP/TPP (M00127)
  De novo purine biosynthesis, PRPP + glutamine => IMP (M00048)
  Adenine ribonucleotide biosynthesis, IMP => ADP,ATP (M00049)
  Guanine ribonucleotide biosynthesis, IMP => GDP,GTP (M00050)
  De novo pyrimidine biosynthesis, glutamine (+ PRPP) => UMP (M00051)
  Pyrimidine ribonucleotide biosynthesis, UMP => UDP/UTP,CDP/CTP (M00052)
  Deoxyribonucleotide biosynthesis, ADP/GDP/CDP/UDP => dATP/dGTP/dCTP/dUTP (M00053)
  beta-Oxidation, acyl-CoA synthesis (M00086)
  Polyamine biosynthesis, arginine => agmatine => putrescine => spermidine (M00133)
  GABA biosynthesis, prokaryotes, putrescine => GABA (M00136)
  KDO2-lipid A biosynthesis, Raetz pathway, LpxL-LpxM type (M00060)
  Glucuronate degradation, glucuronate => pyruvate + glyceraldehyde-3P (M00061)
  CMP-KDO biosynthesis, ribulose-5P => CMP-KDO (M00063)
  ADP-LDmanHep biosynthesis, sedoheptulose-7P => ADP-LDmanHep (M00064)
  Cytochrome bd ubiquinol oxidase (M00153)
  NADH:quinone oxidoreductase, prokaryotes (M00144)
  Succinate dehydrogenase, prokaryotes (M00149)
  Citrate cycle, first carbon oxidation, oxaloacetate => 2-oxoglutarate (M00010)
  Citrate cycle, second carbon oxidation, 2-oxoglutarate => oxaloacetate (M00011)
  Glyoxylate cycle (M00012)
  Glycolysis, core module involving three-carbon compounds (M00002)
  Gluconeogenesis, oxaloacetate => fructose-6P (M00003)
  Pentose phosphate pathway (Pentose phosphate cycle) (M00004)
  PRPP biosynthesis, ribose-5P => PRPP (M00005)
  Pentose phosphate pathway, oxidative phase, glucose-6P => ribulose-5P (M00006)
  Glycolysis (Embden-Meyerhof pathway), glucose => pyruvate (M00001)
  NAD biosynthesis, aspartate => quinolinate => NAD (M00115)
  Menaquinone biosynthesis, chorismate (+ polyprenyl-PP) => menaquinol (M00116)
  Ubiquinone biosynthesis, prokaryotes, chorismate (+ polyprenyl-PP) => ubiquinol (M00117)
  Glutathione biosynthesis, glutamate => glutathione (M00118)
  Pantothenate biosynthesis, valine/L-aspartate => pantothenate (M00119)
  Pentose phosphate pathway, non-oxidative phase, fructose-6P => ribose-5P (M00007)
  Entner-Doudoroff pathway, glucose-6P => glyceraldehyde-3P + pyruvate (M00008)
  Citrate cycle (TCA cycle, Krebs cycle) (M00009)
  Proline biosynthesis, glutamate => proline (M00015)
  Lysine biosynthesis, succinyl-DAP pathway, aspartate => lysine (M00016)
  Methionine biosynthesis, aspartate => homoserine => methionine (M00017)
  Threonine biosynthesis, aspartate => homoserine => threonine (M00018)
  Coenzyme A biosynthesis, pantothenate => CoA (M00120)
  Heme biosynthesis, plants and bacteria, glutamate => heme (M00121)
  Biotin biosynthesis, pimeloyl-ACP/CoA => biotin (M00123)
  Pyridoxal phosphate biosynthesis, erythrose-4P => pyridoxal-P (M00124)
  C5 isoprenoid biosynthesis, non-mevalonate pathway (M00096)
  Assimilatory sulfate reduction, sulfate => H2S (M00176)
  Homoprotocatechuate degradation, homoprotocatechuate => 2-oxohept-3-enedioate (M00533)
  Trans-cinnamate degradation, trans-cinnamate => acetyl-CoA (M00545)
  UDP-Glc biosynthesis, Glc => UDP-Glc (M00549)
  Ascorbate degradation, ascorbate => D-xylulose-5P (M00550)
  Galactonate degradation, De Ley-Doudoroff pathway, galactonate => glycerate-3P (M00552)
  Betaine biosynthesis, choline => betaine (M00555)
  Glycine cleavage system (M00621)
  Galactose degradation, Leloir pathway, galactose => alpha-D-glucose-1P (M00632)
  Und-P-alpha-L-Ara4N biosynthesis, UDP-Glc => UDP-L-Ara4FN => Und-P-alpha-L-Ara4N (M00761)
  Cytochrome o ubiquinol oxidase (M00417)
  UDP-Gal biosynthesis, Gal => UDP-Gal (M00554)
  Dissimilatory nitrate reduction, nitrate => ammonia (M00530)
  Isoleucine biosynthesis, threonine => 2-oxobutanoate => isoleucine (M00570)
  Pimeloyl-ACP biosynthesis, BioC-BioH pathway, malonyl-ACP => pimeloyl-ACP (M00572)
  Galacturonate degradation, bacteria, galacturonate => pyruvate + glyceraldehyde-3P (M00631)
  F-type ATPase, prokaryotes and chloroplasts (M00157)
  Phosphate acetyltransferase-acetate kinase pathway, acetyl-CoA => acetate (M00579)
  Leucine biosynthesis, 2-oxoisovalerate => 2-oxoisocaproate (M00432)
  Fatty acid biosynthesis, initiation (M00082)
  Fatty acid biosynthesis, elongation (M00083)
  CAM (Crassulacean acid metabolism), dark (M00168)
  Pyruvate oxidation, pyruvate => acetyl-CoA (M00307)
  beta-Oxidation (M00087)
  Phosphatidylethanolamine (PE) biosynthesis, PA => PS => PE (M00093)
  Arginine biosynthesis, ornithine => arginine (M00844)
  Siroheme biosynthesis, glutamyl-tRNA => siroheme (M00846)
  Glycogen degradation, glycogen => glucose-6P (M00855)
  Glycogen biosynthesis, glucose-1P => glycogen/starch (M00854)
  Arginine succinyltransferase pathway, arginine => glutamate (M00879)
  Lipoic acid biosynthesis, plants and bacteria, octanoyl-ACP => dihydrolipoyl-E2/H (M00881)
  Molybdenum cofactor biosynthesis, GTP => molybdenum cofactor (M00880)
  Phenylacetate degradation, phenylaxetate => acetyl-CoA/succinyl-CoA (M00878)
  Pyrimidine deoxyribonucleotide biosynthesis, UDP => dTTP (M00938)
  Pyrimidine degradation, uracil => 3-hydroxypropanoate (M00939)
  Proline degradation, proline => glutamate (M00970)
  Lysine degradation, bacteria, L-lysine => succinate (M00956)
  Guanine ribonucleotide degradation, GMP => Urate (M00959)
  UDP-GlcNAc biosynthesis, prokaryotes, Fru-6P => UDP-GlcNAc (M00909)
  Adenine ribonucleotide degradation, AMP => Urate (M00958)
  Thiamine salvage pathway, HMP/HET => TMP (M00899)
  Ubiquinone biosynthesis, O2-independent, prokaryotes, chorismate (+ polyprenyl-PP) => ubiquinol (M00989)
  UDP-MurNAc biosynthesis, Fru-6P => UDP-MurNAc (M00995)
  GDP-L-Fuc biosynthesis, GDP-Man => GDP-L-Fuc (M01016)
  PreQ1 biosynthesis, GTP => 7-Aminomethyl-7-deazaguanine (M00988)
  Sulfoquinovose degradation, sulfoglycolytic Embden-Meyerhof pathway, beta-sulfoquinovose => (S)-DHPS (M01049)
  UDP-ManNAcA biosynthesis, UDP-GlcNAc => UDP-ManNAcA (M01014)
  dTDP-D-Fuc4NAc biosynthesis, Glc-1P => dTDP-D-Fuc4NAc (M01025)
  Methylcitrate cycle (M00982)
  GDP-Man biosynthesis, Fru-6P => GDP-Man (M01000)

[Related pathways]
  Glycolysis / Gluconeogenesis; Citrate cycle (TCA cycle); Pentose phosphate pathway; Pentose and glucuronate interconversions; Fructose and mannose metabolism; Galactose metabolism; Ascorbate and aldarate metabolism; Fatty acid biosynthesis; Fatty acid degradation; Mycolic acid biosynthesis; Secondary bile acid biosynthesis; Ubiquinone and other terpenoid-quinone biosynthesis; Oxidative phosphorylation; Arginine biosynthesis; Purine metabolism; Pyrimidine metabolism; Alanine, aspartate and glutamate metabolism; Glycine, serine and threonine metabolism; Monobactam biosynthesis; Cysteine and methionine metabolism; Valine, leucine and isoleucine degradation; Valine, leucine and isoleucine biosynthesis; Lysine biosynthesis; Lysine degradation; Arginine and proline metabolism; Carbapenem biosynthesis; Histidine metabolism; Tyrosine metabolism; Phenylalanine metabolism; Chlorocyclohexane and chlorobenzene degradation; Benzoate degradation; Fluorobenzoate degradation; Tryptophan metabolism; Phenylalanine, tyrosine and tryptophan biosynthesis; Novobiocin biosynthesis; beta-Alanine metabolism; Taurine and hypotaurine metabolism; Phosphonate and phosphinate metabolism; Selenocompound metabolism; Cyanoamino acid metabolism; D-Amino acid metabolism; Glutathione metabolism; Starch and sucrose metabolism; Other glycan degradation; Amino sugar and nucleotide sugar metabolism; Streptomycin biosynthesis; Polyketide sugar unit biosynthesis; Acarbose and validamycin biosynthesis; Lipopolysaccharide biosynthesis; Biosynthesis of various nucleotide sugars; O-Antigen repeat unit biosynthesis; Exopolysaccharide biosynthesis; Peptidoglycan biosynthesis; Teichoic acid biosynthesis; Glycerolipid metabolism; Inositol phosphate metabolism; Glycerophospholipid metabolism; Ether lipid metabolism; alpha-Linolenic acid metabolism; Sphingolipid metabolism; Pyruvate metabolism; Dioxin degradation; Xylene degradation; Toluene degradation; Chloroalkane and chloroalkene degradation; Naphthalene degradation; Aminobenzoate degradation; Glyoxylate and dicarboxylate metabolism; Nitrotoluene degradation; Propanoate metabolism; Butanoate metabolism; C5-Branched dibasic acid metabolism; One carbon pool by folate; Methane metabolism; Carbon fixation by Calvin cycle; Other carbon fixation pathways; Thiamine metabolism; Riboflavin metabolism; Vitamin B6 metabolism; Nicotinate and nicotinamide metabolism; Pantothenate and CoA biosynthesis; Biotin metabolism; Lipoic acid metabolism; Folate biosynthesis; Porphyrin metabolism; Terpenoid backbone biosynthesis; Pinene, camphor and geraniol degradation; Nitrogen metabolism; Sulfur metabolism; Caprolactam degradation; Degradation of flavonoids; Steroid degradation; Biosynthesis of various plant secondary metabolites; Biosynthesis of unsaturated fatty acids; Biosynthesis of siderophore group nonribosomal peptides
